One subsystem of Faecalibacterium_prausnitzii (ChildrenGutMicrobialGEMs), a genome-scale metabolic model of Faecalibacterium prausnitzii: 40 reactions.

1. precorrin-6Y:NADP+ oxidoreductase, EC 1.3.1.54
   NADP + Precorrin 6B <=> H+ + Precorrin 6A + NADPH  (cytosol)

2. Nicotinate-nucleotide:dimethylbenzimidazole, EC 2.4.2.21
   Dimethylbenzimidazole + Nicotinate ribonucleotide <=> H+ + Niacin + alpha-Ribazole 5'-phosphate  (cytosol)

3. alpha-ribazole 5-phosphate phosphatase, EC 3.1.3.73
   H2O + alpha-Ribazole 5'-phosphate => H+ + Phosphate + alpha-Ribazole  (cytosol)
   Genes: unknown gene

4. Adenosylcobalamin 5'-phosphate synthase, EC 2.7.8.26
   Adenosylcobinamide-GDP + alpha-Ribazole <=> GMP + Calomide  (cytosol)

5. cob(I)alamin adenosyltransferase, EC 2.5.1.17
   ATP + Cbl <=> Triphosphate + Calomide  (cytosol)

6. ATP:cobinamide Cobeta-adenosyltransferase, EC 2.5.1.17
   ATP + Cobinamide <=> Adenosyl cobinamide + Triphosphate  (cytosol)

7. ATP:cob(I)yrinic acid-a,c-diamide Cobeta-adenosyltransferase, EC 2.5.1.17
   ATP + Cob(I)yrinate diamide <=> Triphosphate + Adenosyl cobyrinate diamide  (cytosol)

8. rxn04413, EC 2.7.1.156
   GTP + Adenosyl cobinamide <=> H+ + GDP + Adenosyl cobinamide phosphate  (cytosol)

9. Adenosyl cobinamide phosphate guanyltransferase, EC 2.7.7.62
   H+ + GTP + Adenosyl cobinamide phosphate <=> PPi + Adenosylcobinamide-GDP  (cytosol)

10. Adenosyl cobinamide kinase, EC 2.7.1.156
   ATP + Adenosyl cobinamide <=> H+ + ADP + Adenosyl cobinamide phosphate  (cytosol)

11. sirohydrochlorin cobalt-lyase, EC 4.99.1.3
   2 H+ + Co2+ + Sirohydrochlorin <=> Cobalt-precorrin 2  (cytosol)

12. S-Adenosyl-L-methionine:1-precorrin-6Y C5,15-methyltransferase, EC 2.1.1.132
   Precorrin 6B + 2 S-Adenosyl-L-methionine <=> 2 H+ + CO2 + 2 S-Adenosyl-homocysteine + Precorrin 8  (cytosol)

13. S-Adenosyl-L-methionine:precorrin-4 C20-methyltransferase, EC 2.1.1.130
   H+ + Precorrin 2 + S-Adenosyl-L-methionine <=> S-Adenosyl-homocysteine + Precorrin 3A  (cytosol)

14. rxn07589, EC 2.1.1.196
   S-Adenosyl-L-methionine + Cobalt-precorrin 7 <=> CO2 + S-Adenosyl-homocysteine + Cobalt-precorrin 8  (cytosol)

15. rxn07587, EC 2.1.1.195
   Cobalt-precorrin 5B + S-Adenosyl-L-methionine <=> H+ + S-Adenosyl-homocysteine + Cobalt-precorrin 6  (cytosol)

16. S-adenosyl-L-methionine:precorrin-4 C11 methyltransferase, EC 2.1.1.133
   S-Adenosyl-L-methionine + Precorrin 4 <=> H+ + S-Adenosyl-homocysteine + Precorrin 5  (cytosol)

17. rxn07588, EC 2.1.1.-
   S-Adenosyl-L-methionine + Cobalt-precorrin 6B <=> H+ + S-Adenosyl-homocysteine + Cobalt-precorrin 7  (cytosol)

18. cobalt-precorrin-4 methyltransferase, EC 2.1.1.133
   S-Adenosyl-L-methionine + Cobalt-precorrin 4 <=> Cobalt-precorrin 5 + S-Adenosyl-homocysteine  (cytosol)

19. S-Adenosyl-L-methionine:precorrin-3B C17-methyltransferase, EC 2.1.1.131
   S-Adenosyl-L-methionine + Precorrin 3B <=> 2 H+ + S-Adenosyl-homocysteine + Precorrin 4  (cytosol)

20. precorrin-3B C17-methyltransferase, EC 2.1.1.131
   S-Adenosyl-L-methionine + Cobalt-precorrin 3 <=> H+ + S-Adenosyl-homocysteine + Cobalt-precorrin 4  (cytosol)

21. rxn07586, EC 3.7.1.12
   H2O + Cobalt-precorrin 5 <=> Acetaldehyde + H+ + Cobalt-precorrin 5B  (cytosol)

22. precorrin-6A reductase, EC 1.3.1.54
   H+ + NADPH + Cobalt-precorrin 6 <=> NADP + Cobalt-precorrin 6B  (cytosol)

23. precorrin-8X methylmutase, EC 5.4.1.2
   Cobalt-precorrin 8 <=> Cobyrinate  (cytosol)

24. rxn06979, EC 6.3.1.-
   2 ATP + 2 H2O + 2 L-Glutamine + Cobyrinate <=> 2 H+ + 2 ADP + 2 Phosphate + 2 L-Glutamate + Cob(II)yrinate diamide  (cytosol)

25. L-Glutamate:tRNA(Glu) ligase (AMP-forming), EC 6.1.1.17
   H+ + ATP + L-Glutamate + tRNA-Glu => PPi + AMP + L-Glutamyl-tRNA-Glu  (cytosol)

26. L-glutamate-semialdehyde: NADP+, EC 1.2.1.70
   H+ + NADPH + L-Glutamyl-tRNA-Glu => NADP + tRNA-Glu + L-Glutamate1-semialdehyde  (cytosol)
   Genes: unknown gene

27. (S)-4-Amino-5-oxopentanoate 4,5-aminomutase, EC 5.4.3.8
   L-Glutamate1-semialdehyde => 5-Aminolevulinate  (cytosol)
   Genes: unknown gene

28. 5-Aminolevulinate hydro-lyase(adding 5-aminolevulinate and, EC 4.2.1.24
   2 5-Aminolevulinate => H+ + 2 H2O + Porphobilinogen  (cytosol)
   Genes: unknown gene

29. Porphobilinogen ammonia-lyase (polymerizing), EC 2.5.1.61
   H2O + 4 Porphobilinogen => 4 NH3 + Hydroxymethylbilane  (cytosol)
   Genes: unknown gene

30. Hydroxymethylbilane hydro-lyase(cyclizing), EC 4.2.1.75
   Hydroxymethylbilane => H2O + UroporphyrinogenIII  (cytosol)
   Genes: unknown gene

31. Uroporphyrinogen-III carboxy-lyase, EC 4.1.1.37
   4 H+ + UroporphyrinogenIII => 4 CO2 + CoproporphyrinogenIII  (cytosol)
   Genes: unknown gene

32. Coproporphyrinogen:oxygen oxidoreductase(decarboxylating), EC 1.3.3.3
   2 H+ + O2 + CoproporphyrinogenIII <=> 2 H2O + 2 CO2 + ProtoporphyrinogenIX  (cytosol)

33. S-Adenosyl-L-methionine:uroporphyrin-III C-methyltransferase, EC 2.1.1.107
   2 S-Adenosyl-L-methionine + UroporphyrinogenIII => 2 H+ + 2 S-Adenosyl-homocysteine + Precorrin 2  (cytosol)
   Genes: unknown gene

34. Precorrin 8X 11,12-methylmutase, EC 5.4.1.2
   H+ + Precorrin 8 <=> Hydrogenobyrinate  (cytosol)

35. L-threonine-O-3-phosphate carboxy-lyase, EC 4.1.1.81
   H+ + L-Threonine phosphate => CO2 + (R)-1-Aminopropan-2-yl phosphate  (cytosol)

36. Fe(II):oxygen oxidoreductase, EC 1.16.3.1
   4 H+ + O2 + 4 Fe2+ => 2 H2O + 4 fe3  (cytosol)
   Genes: unknown gene

37. Protoporphyrin ferro-lyase, EC 4.99.1.1
   Fe2+ + Protoporphyrin => 2 H+ + Heme  (cytosol)
   Genes: unknown gene

38. S-Adenosyl-L-methionine:uroporphyrin-III C-methyltransferase, EC 4.99.1.4
   Sirohydrochlorin + Fe2+ => 2 H+ + Siroheme  (cytosol)
   Genes: unknown gene

39. rxn04160, EC 1.18.-.-
   ADP + Phosphate + Chlorophyllide => ATP + Protochlorophyllide  (cytosol)
   Genes: unknown gene

40. Chlorophyllide-a:NADP+ 7,8-oxidoreductase, EC 1.3.1.33
   2 H+ + NADPH + Protochlorophyllide => NADP + Chlorophyllide  (cytosol)
   Genes: unknown gene

Subsystem: Porphyrin and chlorophyll metabolism